Biotin metabolism in Clostridium paraputrificum AGR2156
Subsystem of AGORA2 Clostridium paraputrificum AGR2156, a genome-scale metabolic model of Clostridium paraputrificum AGR2156, version 2.01. It holds 3 reactions and 4 genes.

1. biotin-[acetyl-CoA-carboxylase] ligase, irreversible (BACCLi), EC 6.2.1.11, 6.3.4.9, 6.3.4.10, 6.3.4.11, 6.3.4.15
   Biotinyl-5-AMP + Diphosphate -> ATP + Biotin + proton  (cytosol)
   Genes: g.208693.CDS.2954
   MetaNetX MNXR934

2. biotin-carboxyl-carrier-protein:carbon-dioxide ligase (ADP-forming) (BTNCLi)
   Holocarboxylase (biotin covalent bound to Lys residue of apoC) + ATP + Bicarbonate -> ADP + Carboxybiotin-carboxyl-carrier protein + proton + hydrogenphosphate  (cytosol)
   Genes: g.208693.CDS.2954 and g.208693.CDS.1228 and g.208693.CDS.2954 and g.208693.CDS.1318

3. Biotinidase (Biotin) (BTND1), EC 3.5.1.12
   Biocytin + Water -> Biotin + L-lysine  (cytosol)
   Genes: g.208693.CDS.1735
   MetaNetX MNXR96331

Genes: g.208693.CDS.2954, g.208693.CDS.1228, g.208693.CDS.1318, g.208693.CDS.1735